Sterol Metabolism in an organism or community that the file does not name
Subsystem of Mergem of Mus musculus translated to metanetx (mergem v1.1.0) (natJimenez/eukaryo_methods), a genome-scale metabolic model of an organism or community that the file does not name. It holds 3 reactions and 4 genes.
The model file names no subsystems; reactions are grouped by the subsystem or pathway that their identifiers have in BiGG, VMH, KEGG or MetaCyc, so a group may be only a fragment of its pathway.

1. Lanosterol synthase, EC 5.4.99.7
   Squalene 2,3-Epoxide -> Lanosterol  (cytoplasm)
   Genes: 100753498

2. C 3 sterol dehydrogenase  4 methylzymosterol, EC 5.3.3.1
   4Alpha-Methylzymosterol-4-Carboxylate + NAD+ -> 3-Keto-4-Methylzymosterol + CO2 + H+ + NADH  (cytoplasm)
   Genes: 100764429

3. C 14 sterol reductase
   4,4-Dimethyl-5Alpha-Cholesta-8,14,24-Trien-3Beta-Ol + H+ + NADPH -> 14-Demethyllanosterol + NADP+  (cytoplasm)
   Genes: (100770668) or (100766362)